One subsystem of Lactobacillus acidophilus CIP 76.13 (Tjmoutinho/Lactobacillus), a genome-scale metabolic model of Lactobacillus acidophilus DSM 20079 = JCM 1132 = NBRC 13951 = CIP 76.13: 8 reactions and 9 genes.
The model file names no subsystems; reactions are grouped by the subsystem or pathway that their identifiers have in BiGG, VMH, KEGG or MetaCyc, so a group may be only a fragment of its pathway.

1. (R)-Lactate:ferricytochrome-c 2-oxidoreductase, EC 1.1.2.4
   2 Cytochrome c3+ + D-Lactate <=> Pyruvate + 2 H+ + 2 Cytochrome c2+  (cytosol)
   Genes: 1226675_._3_._peg_._379

2. Pyruvate:oxygen 2-oxidoreductase (phosphorylating), EC 1.2.3.3
   O2 + Phosphate + Pyruvate + H+ => CO2 + H2O2 + Acetylphosphate  (cytosol)
   Genes: 1226675_._3_._peg_._317

3. (R)-Lactate:NAD+ oxidoreductase, EC 1.1.1.28
   NAD + D-Lactate <=> NADH + Pyruvate + H+  (cytosol)
   Genes: 1226675_._3_._peg_._379 or 1226675_._3_._peg_._379

4. (S)-Lactate:ferricytochrome-c 2-oxidoreductase, EC 1.1.2.3
   2 Cytochrome c3+ + L-Lactate <=> Pyruvate + 2 H+ + 2 Cytochrome c2+  (cytosol)
   Genes: 1226675_._3_._peg_._1186 or 1226675_._3_._peg_._1774 or 1226675_._3_._peg_._575

5. phosphate:oxaloacetate carboxy-lyase (adding phosphate;phosphoenolpyruvate-forming), EC 4.1.1.31
   Phosphate + Oxaloacetate + H+ <=> H2O + CO2 + Phosphoenolpyruvate  (cytosol)
   Genes: 1226675_._3_._peg_._1367

6. oxaloacetate carboxy-lyase (pyruvate-forming), EC 1.1.1.38, 1.1.1.40, 4.1.1.112
   Oxaloacetate + H+ => CO2 + Pyruvate  (cytosol)
   Genes: 1226675_._3_._peg_._1443

7. (S)-malate:NAD+ oxidoreductase (decarboxylating), EC 1.1.1.38, 1.1.1.39
   NAD + L-Malate => NADH + CO2 + Pyruvate  (cytosol)
   Genes: 1226675_._3_._peg_._1351

8. (S)-lactate acetaldehyde-lyase (formate-forming), EC 4.1.2.36
   L-Lactate <=> Formate + Acetaldehyde  (cytosol)
   Genes: 1226675_._3_._peg_._687

Genes: 1226675_._3_._peg_._317, 1226675_._3_._peg_._379, 1226675_._3_._peg_._1367, 1226675_._3_._peg_._1443, 1226675_._3_._peg_._1186, 1226675_._3_._peg_._1774, 1226675_._3_._peg_._575, 1226675_._3_._peg_._1351, 1226675_._3_._peg_._687

Subsystem: Pyruvate metabolism